SRR9220223.asm1 (Gibbons-Lab/2021_microbiome_course_data): PHAs Metabolism
Organism: an organism or community that the file does not name
73 reactions and 3 genes.
The model file names no subsystems; reactions are grouped by the subsystem or pathway that their identifiers have in BiGG, VMH, KEGG or MetaCyc, so a group may be only a fragment of its pathway.

- (R)-3-Hydroxyoctanoyl-[acyl-carrier protein] + Coenzyme A ⇌ Acyl carrier protein + (R)-Hydroxyoctanoyl-CoA in the cytosol. 3 Hydroxyacyl ACPCoA Transacylase, no gene assigned.
- (R)-Hydroxyoctanoyl-CoA + H2O → 3 hydroxyoctanoic acid + Coenzyme A + H+ in the cytosol. R hydroxy acyl CoA thioesterase  C80, encoded by k141_299_9.
- 3 hydroxyoctanoic acid + ATP + Coenzyme A → (R)-Hydroxyoctanoyl-CoA + AMP + Diphosphate in the cytosol. R 3 Hydroxyacid Acyl CoA Synthetase  C80, encoded by k141_140_112.
- 3-Oxooctanoyl-CoA + H+ + Nicotinamide adenine dinucleotide phosphate - reduced ⇌ (R)-Hydroxyoctanoyl-CoA + Nicotinamide adenine dinucleotide phosphate in the cytosol. 3R  3 Hydroxyacyl CoANADP oxidoreductase (EC 1.1.1.36), encoded by k141_284_52.
- ATP + (R)-3-Hydroxybutanoate + Coenzyme A → (R)-3-Hydroxybutyryl-CoA + AMP + Diphosphate in the cytosol. R 3 Hydroxyacid Acyl CoA Synthetase  C40, encoded by k141_140_112.
- 3 Hydroxy 4 acetylthiobutanyl CoA + H2O → 3 Hydroxy 4 acetylthiobutanoic acid + Coenzyme A + H+ in the cytosol. 3 Hydroxy 4 Acetylthiobutanoyl CoA Hydrolase, encoded by k141_299_9.
- 3-Oxodecanoyl-CoA + H+ + Nicotinamide adenine dinucleotide phosphate - reduced ⇌ (R)-Hydroxydecanoyl-CoA + Nicotinamide adenine dinucleotide phosphate in the cytosol. 3R  3 Hydroxyacyl CoANADP oxidoreductase (EC 1.1.1.36), encoded by k141_284_52.
- (R)-Hydroxydecanoyl-CoA + H2O → 3 hydroxydecanoic acid + Coenzyme A + H+ in the cytosol. R hydroxy acyl CoA thioesterase  C100, encoded by k141_299_9.
- 3 hydroxydecanoic acid + ATP + Coenzyme A → (R)-Hydroxydecanoyl-CoA + AMP + Diphosphate in the cytosol. R 3 Hydroxyacid Acyl CoA Synthetase  C100, encoded by k141_140_112.
- 3 oxo 4Z decenoyl CoA + H+ + Nicotinamide adenine dinucleotide phosphate - reduced ⇌ 3 Hydroxy 4Z decenoyl CoA + Nicotinamide adenine dinucleotide phosphate in the cytosol. 3R  3 Hydroxyacyl CoANADP oxidoreductase, encoded by k141_284_52.
- 3 Hydroxy 4Z decenoyl CoA ⇌ 2 trans 4 cis decadienoyl CoA + H2O in the cytosol. 3 hydroxyacyl Coa dehydratase   R  3 hydroxy  4Z  decenyl CoA, no gene assigned.
- 3 Hydroxy 4Z decenoyl CoA + H2O → 3 Hydroxy 4Z decenic acid + Coenzyme A + H+ in the cytosol. R hydroxy phenyl acyl CoA thioesterase  C101, encoded by k141_299_9.
- 3 Hydroxy 4Z decenic acid + ATP + Coenzyme A → 3 Hydroxy 4Z decenoyl CoA + AMP + Diphosphate in the cytosol. R 3 Hydroxyacid Acyl CoA Synthetase  C101, encoded by k141_140_112.
- 3-Oxododecanoyl-CoA + H+ + Nicotinamide adenine dinucleotide phosphate - reduced ⇌ (R)-3-Hydroxydodecanoyl-CoA + Nicotinamide adenine dinucleotide phosphate in the cytosol. R  Hydroxyacyl CoANADP oxidoreductase, encoded by k141_284_52.
- (R)-3-Hydroxydodecanoyl-CoA + H2O → 3 Hydroxydodecanoic acid + Coenzyme A + H+ in the cytosol. R hydroxy acyl CoA thioesterase  C120, encoded by k141_299_9.
- 3 Hydroxydodecanoic acid + ATP + Coenzyme A → (R)-3-Hydroxydodecanoyl-CoA + AMP + Diphosphate in the cytosol. R 3 Hydroxyacid Acyl CoA Synthetase  C120, encoded by k141_140_112.
- 3 oxo 5Z dodedecenyl CoA + H+ + Nicotinamide adenine dinucleotide phosphate - reduced ⇌ (R)-Hydroxydodecanoyl-5-en-CoA + Nicotinamide adenine dinucleotide phosphate in the cytosol. R  Hydroxyacyl CoANADP oxidoreductase, encoded by k141_284_52.
- (R)-Hydroxydodecanoyl-5-en-CoA + H2O → 3 Hydroxydodecanoic 5 en acid + Coenzyme A + H+ in the cytosol. R hydroxy acyl CoA thioesterase  C121, encoded by k141_299_9.
- 3 Hydroxydodecanoic 5 en acid + ATP + Coenzyme A → (R)-Hydroxydodecanoyl-5-en-CoA + AMP + Diphosphate in the cytosol. R 3 Hydroxyacid Acyl CoA Synthetase  C121, encoded by k141_140_112.
- 3 oxo 6Z dodedecenyl CoA + H+ + Nicotinamide adenine dinucleotide phosphate - reduced ⇌ 3 hydroxy 6Z dodedecenyl CoA + Nicotinamide adenine dinucleotide phosphate in the cytosol. R  Hydroxyacyl CoANADP oxidoreductase, encoded by k141_284_52.
- 3 hydroxy 6Z dodedecenyl CoA + H2O → 3 Hydroxydodecanoic 6 en acid + Coenzyme A + H+ in the cytosol. R hydroxy acyl CoA thioesterase  C121d6, encoded by k141_299_9.
- 3 Hydroxydodecanoic 6 en acid + ATP + Coenzyme A → 3 hydroxy 6Z dodedecenyl CoA + AMP + Diphosphate in the cytosol. R 3 Hydroxyacid Acyl CoA Synthetase  C121d6, encoded by k141_140_112.
- 3-Oxotetradecanoyl-CoA + H+ + Nicotinamide adenine dinucleotide phosphate - reduced ⇌ (R)-3-hydroxytetradecanoyl-coa + Nicotinamide adenine dinucleotide phosphate in the cytosol. 3R  3 Hydroxyacyl CoANADP oxidoreductase (EC 1.1.1.36), encoded by k141_284_52.
- (R)-3-hydroxytetradecanoyl-coa + H2O → 3 Hydroxytetradecanoic acid + Coenzyme A + H+ in the cytosol. R hydroxy acyl CoA thioesterase  C140, encoded by k141_299_9.
- 3 Hydroxytetradecanoic acid + ATP + Coenzyme A → (R)-3-hydroxytetradecanoyl-coa + AMP + Diphosphate in the cytosol. R 3 Hydroxyacid Acyl CoA Synthetase  C140, encoded by k141_140_112.
- 3 oxo 5Z tetradecenyl CoA + H+ + Nicotinamide adenine dinucleotide phosphate - reduced ⇌ 3 hydroxy 5Z tetradecenyl CoA + Nicotinamide adenine dinucleotide phosphate in the cytosol. R  Hydroxyacyl CoANADP oxidoreductase, encoded by k141_284_52.
- 3 hydroxy 5Z tetradecenyl CoA + H2O → 3 hydroxy 5Z tetradecenic acid + Coenzyme A + H+ in the cytosol. R hydroxy acyl CoA thioesterase  C141, encoded by k141_299_9.
- 3 hydroxy 5Z tetradecenic acid + ATP + Coenzyme A → 3 hydroxy 5Z tetradecenyl CoA + AMP + Diphosphate in the cytosol. R 3 Hydroxyacid Acyl CoA Synthetase  C141, encoded by k141_140_112.
- 3 oxo 7Z tetradecenyl CoA + H+ + Nicotinamide adenine dinucleotide phosphate - reduced ⇌ (R)-3-hydroxy-cis-myristol-7-eoyl-CoA + Nicotinamide adenine dinucleotide phosphate in the cytosol. R  Hydroxyacyl CoANADP oxidoreductase, encoded by k141_284_52.
- (R)-3-hydroxy-cis-myristol-7-eoyl-CoA + H2O → 3 hydroxy cis myristol 7 en + Coenzyme A + H+ in the cytosol. R hydroxy acyl CoA thioesterase  C141, encoded by k141_299_9.
- 3 hydroxy cis myristol 7 en + ATP + Coenzyme A → (R)-3-hydroxy-cis-myristol-7-eoyl-CoA + AMP + Diphosphate in the cytosol. R 3 Hydroxyacid Acyl CoA Synthetase  C141, encoded by k141_140_112.
- 3 oxo 5Z 8Z tetradec dienyl CoA + H+ + Nicotinamide adenine dinucleotide phosphate - reduced ⇌ 3 hydroxy 5Z 8Z tetradecedienyl CoA + Nicotinamide adenine dinucleotide phosphate in the cytosol. R  Hydroxyacyl CoANADP oxidoreductase, encoded by k141_284_52.
- 3 hydroxy 5Z 8Z tetradecedienyl CoA + H2O → 3 hydroxy 5Z 8Z tetradecedienic acid + Coenzyme A + H+ in the cytosol. R hydroxy acyl CoA thioesterase  C142, encoded by k141_299_9.
- 3 hydroxy 5Z 8Z tetradecedienic acid + ATP + Coenzyme A → 3 hydroxy 5Z 8Z tetradecedienyl CoA + AMP + Diphosphate in the cytosol. R 3 Hydroxyacid Acyl CoA Synthetase  C142, encoded by k141_140_112.
- 3-Oxohexanoyl-CoA + H+ + Nicotinamide adenine dinucleotide phosphate - reduced ⇌ (R)-Hydroxyhexanoyl-CoA + Nicotinamide adenine dinucleotide phosphate in the cytosol. 3R  3 Hydroxyacyl CoANADP oxidoreductase (EC 1.1.1.36), encoded by k141_284_52.
- (R)-Hydroxyhexanoyl-CoA + H2O → 3 hydroxyhexanoic acid + Coenzyme A + H+ in the cytosol. R hydroxy acyl CoA thioesterase  C60, encoded by k141_299_9.
- 3 hydroxyhexanoic acid + ATP + Coenzyme A → (R)-Hydroxyhexanoyl-CoA + AMP + Diphosphate in the cytosol. R 3 Hydroxyacid Acyl CoA Synthetase  C60, encoded by k141_140_112.
- 3 oxoheptanoyl CoA + H+ + Nicotinamide adenine dinucleotide phosphate - reduced ⇌ 3 Hydroxyheptanoyl CoA + Nicotinamide adenine dinucleotide phosphate in the cytosol. 3R  3 Hydroxyacyl CoANADP oxidoreductase, encoded by k141_284_52.
- 3 Hydroxyheptanoyl CoA + H2O → 3 hydroxyheptanoic acid + Coenzyme A + H+ in the cytosol. R hydroxy acyl CoA thioesterase  C70, encoded by k141_299_9.
- 3 hydroxyheptanoic acid + ATP + Coenzyme A → 3 Hydroxyheptanoyl CoA + AMP + Diphosphate in the cytosol. R 3 Hydroxyacid Acyl CoA Synthetase  C70, encoded by k141_140_112.
- 3 Oxononanoyl CoA + H+ + Nicotinamide adenine dinucleotide phosphate - reduced ⇌ 3 Hydroxynonanoyl CoA + Nicotinamide adenine dinucleotide phosphate in the cytosol. 3R  3 Hydroxyacyl CoANADP oxidoreductase, encoded by k141_284_52.
- 3 Hydroxynonanoyl CoA + H2O → 3 hydroxynonanoic acid + Coenzyme A + H+ in the cytosol. R hydroxy acyl CoA thioesterase  C90, encoded by k141_299_9.
- 3 hydroxynonanoic acid + ATP + Coenzyme A → 3 Hydroxynonanoyl CoA + AMP + Diphosphate in the cytosol. R 3 Hydroxyacid Acyl CoA Synthetase  C90, encoded by k141_140_112.
- 3 Oxophenyldecanoyl CoA + H+ + Nicotinamide adenine dinucleotide phosphate - reduced ⇌ 3 Hydroxyphenyldecanoyl CoA + Nicotinamide adenine dinucleotide phosphate in the cytosol. R  Hydroxyacyl CoANADP oxidoreductase, encoded by k141_284_52.
- 3 Hydroxyphenyldecanoyl CoA + H2O → 3 Hydroxy 10 phenyldecanoic acid + Coenzyme A + H+ in the cytosol. R hydroxy phenyl acyl CoA thioesterase  Phenyl C100, encoded by k141_299_9.
- 3 Hydroxy 10 phenyldecanoic acid + ATP + Coenzyme A → 3 Hydroxyphenyldecanoyl CoA + AMP + Diphosphate in the cytosol. R 3 Hydroxyacid Acyl CoA Synthetase  Phenyl C100, encoded by k141_140_112.
- 3 Oxophenylbutanoyl CoA + H+ + Nicotinamide adenine dinucleotide phosphate - reduced ⇌ 3 Hydroxyphenylbutanoyl CoA + Nicotinamide adenine dinucleotide phosphate in the cytosol. R  Hydroxyacyl CoANADP oxidoreductase, encoded by k141_284_52.
- 3 Hydroxyphenylbutanoyl CoA + H2O → 3 Hydroxyphenylbutanoic acid + Coenzyme A + H+ in the cytosol. R hydroxy phenyl acyl CoA thioesterase  Phenyl C40, encoded by k141_299_9.
- 3 Hydroxyphenylbutanoic acid + ATP + Coenzyme A → 3 Hydroxyphenylbutanoyl CoA + AMP + Diphosphate in the cytosol. R 3 Hydroxyacid Acyl CoA Synthetase  Phenyl C40, encoded by k141_140_112.
- 3 Oxophenylpentanoyl CoA + H+ + Nicotinamide adenine dinucleotide phosphate - reduced ⇌ 3 Hydroxyphenylpentanoyl CoA + Nicotinamide adenine dinucleotide phosphate in the cytosol. R  Hydroxyacyl CoANADP oxidoreductase, encoded by k141_284_52.
- 3 Hydroxyphenylpentanoyl CoA + H2O → 3 Hydroxy 5 phenylpentanoic acic + Coenzyme A + H+ in the cytosol. R hydroxy phenyl acyl CoA thioesterase  Phenyl C50, encoded by k141_299_9.
- 3 Hydroxy 5 phenylpentanoic acic + ATP + Coenzyme A → 3 Hydroxyphenylpentanoyl CoA + AMP + Diphosphate in the cytosol. R 3 Hydroxyacid Acyl CoA Synthetase  Phenyl C50, encoded by k141_140_112.
- 3 Oxophenylhexanoyl CoA + H+ + Nicotinamide adenine dinucleotide phosphate - reduced ⇌ 3 Hydroxyphenylhexanoyl CoA + Nicotinamide adenine dinucleotide phosphate in the cytosol. R  Hydroxyacyl CoANADP oxidoreductase, encoded by k141_284_52.
- 3 Hydroxyphenylhexanoyl CoA + H2O → 3 Hydroxy 6 phenylhexanoic acid + Coenzyme A + H+ in the cytosol. R hydroxy phenyl acyl CoA thioesterase  Phenyl C60, encoded by k141_299_9.
- 3 Hydroxy 6 phenylhexanoic acid + ATP + Coenzyme A → 3 Hydroxyphenylhexanoyl CoA + AMP + Diphosphate in the cytosol. R 3 Hydroxyacid Acyl CoA Synthetase  Phenyl C60, encoded by k141_140_112.
- 3 Oxophenylheptanoyl CoA + H+ + Nicotinamide adenine dinucleotide phosphate - reduced ⇌ 3 Hydroxyphenylheptanoyl CoA + Nicotinamide adenine dinucleotide phosphate in the cytosol. R  Hydroxyacyl CoANADP oxidoreductase, encoded by k141_284_52.
- 3 Hydroxyphenylheptanoyl CoA + H2O → 3 Hydroxy 7 phenylheptanoic acid + Coenzyme A + H+ in the cytosol. R hydroxy phenyl acyl CoA thioesterase  Phenyl C70, encoded by k141_299_9.
- 3 Hydroxy 7 phenylheptanoic acid + ATP + Coenzyme A → 3 Hydroxyphenylheptanoyl CoA + AMP + Diphosphate in the cytosol. R 3 Hydroxyacid Acyl CoA Synthetase  Phenyl C70, encoded by k141_140_112.
- 3 Oxophenyloctanoyl CoA + H+ + Nicotinamide adenine dinucleotide phosphate - reduced ⇌ 3 Hydroxyphenyloctanoyl CoA + Nicotinamide adenine dinucleotide phosphate in the cytosol. R  Hydroxyacyl CoANADP oxidoreductase, encoded by k141_284_52.
- 3 Hydroxyphenyloctanoyl CoA + H2O → 3 Hydroxy 8 phenyloctanoic acid + Coenzyme A + H+ in the cytosol. R hydroxy phenyl acyl CoA thioesterase  Phenyl C80, encoded by k141_299_9.
- 3 Hydroxy 8 phenyloctanoic acid + ATP + Coenzyme A → 3 Hydroxyphenyloctanoyl CoA + AMP + Diphosphate in the cytosol. R 3 Hydroxyacid Acyl CoA Synthetase  Phenyl C80, encoded by k141_140_112.
- 3 Oxophenylnonanoyl CoA + H+ + Nicotinamide adenine dinucleotide phosphate - reduced ⇌ 3 Hydroxyphenylnonanoyl CoA + Nicotinamide adenine dinucleotide phosphate in the cytosol. R  Hydroxyacyl CoANADP oxidoreductase, encoded by k141_284_52.
- 3 Hydroxyphenylnonanoyl CoA + H2O → 3 Hydroxy 9 phenylnonanoic acid + Coenzyme A + H+ in the cytosol. R hydroxy phenyl acyl CoA thioesterase  Phenyl C90, encoded by k141_299_9.
- 3 Hydroxy 9 phenylnonanoic acid + ATP + Coenzyme A → 3 Hydroxyphenylnonanoyl CoA + AMP + Diphosphate in the cytosol. R 3 Hydroxyacid Acyl CoA Synthetase  Phenyl C90, encoded by k141_140_112.
- 3 Oxo 6 acetylthiohexanoyl CoA + H+ + Nicotinamide adenine dinucleotide phosphate - reduced ⇌ 3 Hydroxy 6 acetylthiohexanoyl CoA + Nicotinamide adenine dinucleotide phosphate in the cytosol. R  Hydroxyacyl CoANADP oxidoreductase, encoded by k141_284_52.
- 3 Hydroxy 6 acetylthiohexanoyl CoA + H2O → 3 Hydroxy 6acetylthiohexanoic acid + Coenzyme A + H+ in the cytosol. R hydroxy acetylthio acyl CoA thioesterase  Acetylthio C60, encoded by k141_299_9.
- 3 Hydroxy 6acetylthiohexanoic acid + ATP + Coenzyme A → 3 Hydroxy 6 acetylthiohexanoyl CoA + AMP + Diphosphate in the cytosol. R 3 Hydroxyacid Acyl CoA Synthetase  Acetylthio C60, encoded by k141_140_112.
- 3 Hydroxyhexadecanoic acid + ATP + Coenzyme A → 3 Hydroxyhexadecanoyl CoA + AMP + Diphosphate in the cytosol. R 3 Hydroxyacid Acyl CoA Synthetase  C160, encoded by k141_140_112.
- 3 Hydroxyhexadecanoyl CoA + H2O → 3 Hydroxyhexadecanoic acid + Coenzyme A + H+ in the cytosol. R hydroxy acyl CoA thioesterase  C160, encoded by k141_299_9.
- 3 Hydroxypentanoic acid + ATP + Coenzyme A → 3 Hydroxpypentoyl CoA + AMP + Diphosphate in the cytosol. R 3 Hydroxyacid Acyl CoA Synthetase  C50, encoded by k141_140_112.
- 3 Hydroxpypentoyl CoA + H2O → 3 Hydroxypentanoic acid + Coenzyme A + H+ in the cytosol. R hydroxy acyl CoA thioesterase  C50, encoded by k141_299_9.
- 3 Hydroxy 4 acetylthiobutanoic acid + ATP + Coenzyme A → 3 Hydroxy 4 acetylthiobutanyl CoA + AMP + Diphosphate in the cytosol. R 3 Hydroxyacid Acyl CoA Synthetase  Acetylthio C40, encoded by k141_140_112.
- 3 Hydroxy 4 acetylthiobutanyl CoA + H2O → 3 Hydroxy 4 acetylthiobutanoic acid + Coenzyme A + H+ in the cytosol. R hydroxy acetylthio acyl CoA thioesterase  Acetylthio C40, encoded by k141_299_9.